Propanoate metabolism in an organism or community that the file does not name
Subsystem of 1496.3128.PATRIC.KEGGprot.bhi (csbl/cdifficile_diet_interactions), a genome-scale metabolic model of an organism or community that the file does not name. It holds 8 reactions and 13 genes.
The model file names no subsystems; reactions are grouped by the subsystem or pathway that their identifiers have in BiGG, VMH, KEGG or MetaCyc, so a group may be only a fragment of its pathway.
Gene identifiers with a prefix, such as cdc:CD196_2519, appear to be sequence matches in KEGG and can belong to other species.

reaction | equation | compartment | EC | gene rule | PMID
Acetoacetyl-CoA:acetate CoA-transferase | Acetate + Acetoacetyl-CoA ⇌ Acetyl-CoA + Acetoacetate | cytosol | 2.8.3.-, 2.8.3.8 | cdc:CD196_2519 or cdc:CD196_2518 | -
Propane-1,3-diol:NAD+ 1-oxidoreductase | Propanal + NADH + H+ ⇌ Optal + NAD | cytosol | 1.1.1.1, 1.1.1.202 | pdc:CDIF630_02111 | -
ATP:propanoate phosphotransferase | Propionate + ATP ⇌ ADP + Propionyl phosphate | cytosol | 2.7.2.1, 2.7.2.15 | cdf:CD630_11750 | -
PTAALT-RXN | Phosphate + Propionyl-CoA ⇌ Propionyl phosphate + CoA | cytosol | 2.3.1.-, 2.3.1.222, 2.3.1.8 | pdc:CDIF630_02124 or rtg:NCTC13098_06494 or cdc:CD196_2524 | -
Glycerone-Phosphate Phosphate-Lyase (Methylglyoxal-Forming) | Glycerone-phosphate → 2-Oxopropanal + Phosphate | cytosol | 4.2.3.3 | cdf:CD630_11530 | -
Lactoyl-CoA hydro-lyase | Lactoyl-CoA ⇌ H2O + Acrylyl-CoA | cytosol | 4.2.1.54 | meg:DKB62_04100 or dmi:Desmer_1800 or cno:NT01CX_2368 | -
2-Hydroxybutyrate:NAD+ oxidoreductase | 2-Hydroxybutyrate + NAD ⇌ NADH + H+ + 2-Oxobutyrate | cytosol | 1.1.1.27 | cdc:CD196_2027 | -
Propanoate:CoA ligase (ADP-forming) | Propionate + ATP + CoA ⇌ ADP + Phosphate + Propionyl-CoA | cytosol | 6.2.1.13 | tgg:A3K92_07265 | -

Genes: pdc:CDIF630_02124, rtg:NCTC13098_06494, cdc:CD196_2524, cdc:CD196_2519, cdc:CD196_2518, pdc:CDIF630_02111, cdf:CD630_11750, cdf:CD630_11530, meg:DKB62_04100, dmi:Desmer_1800, cno:NT01CX_2368, cdc:CD196_2027, tgg:A3K92_07265